Fatty acid elongation in Liquorilactobacillus satsumensis DSM 16230 = JCM 12392
Subsystem of Lactobacillus satsumensis DSM 16230 = JCM 12392 (Tjmoutinho/Lactobacillus), a genome-scale metabolic model of Liquorilactobacillus satsumensis DSM 16230 = JCM 12392. It holds 6 reactions and 1 gene.
The model file names no subsystems; reactions are grouped by the subsystem or pathway that their identifiers have in BiGG, VMH, KEGG or MetaCyc, so a group may be only a fragment of its pathway.

reaction | equation | compartment | EC | gene rule | PMID
Hexanoyl-CoA:acetyl-CoA C-acyltransferase | Acetyl-CoA + Hexanoyl-CoA <=> CoA + 3-Oxooctanoyl-CoA | cytosol | 2.3.1.16 | 1423801_._4_._peg_._1951 | -
Octanoyl-CoA:acetyl-CoA C-acyltransferase | Acetyl-CoA + Octanoyl-CoA <=> CoA + 3-Oxodecanoyl-CoA | cytosol | 2.3.1.16 | 1423801_._4_._peg_._1951 | -
myristoyl-CoA:acetylCoA C-myristoyltransferase | Acetyl-CoA + Myristoyl-CoA <=> CoA + 3-Oxopalmitoyl-CoA | cytosol | 2.3.1.155, 2.3.1.16 | 1423801_._4_._peg_._1951 | -
Decanoyl-CoA:acetyl-CoA C-acyltransferase | Acetyl-CoA + Decanoyl-CoA <=> CoA + 3-Oxododecanoyl-CoA | cytosol | 2.3.1.16 | 1423801_._4_._peg_._1951 | -
butanoyl-CoA:acetyl-CoA C-butanoyltransferase | Acetyl-CoA + Butyryl-CoA <=> CoA + 3-Oxohexanoyl-CoA | cytosol | 2.3.1.16, 2.3.1.9 | 1423801_._4_._peg_._1951 or 1423801_._4_._peg_._1951 | -
Lauroyl-CoA:acetyl-CoA C-acyltransferase | Acetyl-CoA + Lauroyl-CoA <=> CoA + 3-Oxotetradecanoyl-CoA | cytosol | 2.3.1.16 | 1423801_._4_._peg_._1951 | -